1898206.0 (lanl/friendlyNets): Porphyrin and chlorophyll metabolism
Organism: Spirochaetaceae bacterium
17 reactions and 12 genes.
The model file names no subsystems; reactions are grouped by the subsystem or pathway that their identifiers have in BiGG, VMH, KEGG or MetaCyc, so a group may be only a fragment of its pathway.

reaction | equation | compartment | EC | gene rule | PMID
ATP:cob(I)yrinic acid-a,c-diamide Cobeta-adenosyltransferase | Cob(I)yrinate diamide + ATP + H+ → Triphosphate + Adenosyl cobyrinate diamide | cytosol | 2.5.1.17 | UCF97911.1 | -
L-Glutamate:tRNA(Glu) ligase (AMP-forming) | tRNA-Glu + ATP + L-Glutamate → L-Glutamyl-tRNA-Glu + PPi + AMP + H+ | cytosol | 6.1.1.17, 6.1.1.24 | UCF97696.1 or UCF97696.1 | -
(S)-4-Amino-5-oxopentanoate 4,5-aminomutase | 5-Aminolevulinate ⇌ L-Glutamate1-semialdehyde | cytosol | 5.4.3.8 | UCF97268.1 or UCF96136.1 or UCF96831.1 or UCF98833.1 or UCF97192.1 or UCF97256.1 or UCF96137.1 or UCF96853.1 | -
ATP:cobinamide Cobeta-adenosyltransferase | Cobinamide + ATP + H+ → Triphosphate + Adenosyl cobinamide | cytosol | 2.5.1.17 | UCF97911.1 | -
Adenosyl cobinamide kinase | Adenosyl cobinamide + ATP → Adenosyl cobinamide phosphate + ADP + H+ | cytosol | 2.7.1.156 | UCF96311.1 | -
Adenosyl cobinamide phosphate guanyltransferase | GTP + Adenosyl cobinamide phosphate → Adenosylcobinamide-GDP + PPi + H+ | cytosol | 2.7.7.62 | UCF96311.1 | -
Adenosylcobalamin 5'-phosphate synthase | alpha-Ribazole + Adenosylcobinamide-GDP ⇌ Calomide + H+ + GMP | cytosol | 2.7.8.26 | UCF96312.1 | -
rxn04413 | GTP + Adenosyl cobinamide → GDP + H+ + Adenosyl cobinamide phosphate | cytosol | 2.7.1.156 | UCF96311.1 | -
ATP:cob(I)alamin Co-beta-adenosyltransferase | ATP + Cbl → Calomide + Triphosphate | cytosol | 2.5.1.17 | UCF97911.1 | -
5-aminolevulinate hydro-lyase (adding 5-aminolevulinate and cyclizing; porphobilinogen-forming) | 2 5-Aminolevulinate → 2 H2O + H+ + Porphobilinogen | cytosol | 4.2.1.24 | - | -
porphobilinogen:(4-[2-carboxyethyl]-3-[carboxymethyl]pyrrol-2-yl)methyltransferase (hydrolysing) | 4 Porphobilinogen + H2O → Hydroxymethylbilane + 4 NH3 | cytosol | 2.5.1.61, 4.3.1.8 | - | -
Hydroxymethylbilane hydro-lyase(cyclizing) | Hydroxymethylbilane → UroporphyrinogenIII + H2O | cytosol | 4.2.1.75 | - | -
S-Adenosyl-L-methionine:uroporphyrin-III C-methyltransferase | 2 S-Adenosyl-L-methionine + UroporphyrinogenIII → 2 S-Adenosyl-homocysteine + H+ + Precorrin 2 | cytosol | 2.1.1.107 | - | -
S-Adenosyl-L-methionine:uroporphyrin-III C-methyltransferase | Precorrin 2 + NAD → Sirohydrochlorin + NADH + 2 H+ | cytosol | 1.3.1.76 | - | -
S-Adenosyl-L-methionine:uroporphyrin-III C-methyltransferase | Sirohydrochlorin + Fe2+ → 2 H+ + Siroheme | cytosol | 4.99.1.4 | - | -
Nicotinate-nucleotide:dimethylbenzimidazole phospho-D-ribosyltransferase | Nicotinate ribonucleotide + Dimethylbenzimidazole → H+ + Niacin + alpha-Ribazole 5'-phosphate | cytosol | 2.4.2.21 | - | -
alpha-ribazole 5-phosphate phosphatase | alpha-Ribazole 5'-phosphate + H2O → Phosphate + alpha-Ribazole | cytosol | 3.1.3.73 | - | -